# Glycerolipid metabolism - Helicobacter pylori F30
KEGG pathway hpf00561
Organism: Helicobacter pylori F30 (Prokaryotes > Bacteria > Campylobacterota > Helicobacter)
The steps and any description are KEGG's general ones. This genome's genes are matched to them by orthology.
Class: Metabolism > Lipid metabolism

## Reactions
1-Acyl-sn-glycerol 3-phosphate => Phosphatidate. Phosphatidate + CoA <=> 1-Acyl-sn-glycerol 3-phosphate + Acyl-CoA (R02241, EC 2.3.1.51). Catalysed by 1-acyl-sn-glycerol-3-phosphate acyltransferase: plsC (HPF30_0052).
Acyl phosphate + sn-Glycerol 3-phosphate => 1-Acyl-sn-glycerol 3-phosphate. Acyl phosphate + sn-Glycerol 3-phosphate <=> 1-Acyl-sn-glycerol 3-phosphate + Orthophosphate (R12241, EC 2.3.1.275). Catalysed by acyl phosphate:glycerol-3-phosphate acyltransferase: HPF30_1379.
1,2-Diacyl-sn-glycerol => Phosphatidate. ATP + 1,2-Diacyl-sn-glycerol <=> ADP + Phosphatidate (R02240, EC 2.7.1.107). Catalysed by diacylglycerol kinase (ATP): dgkA (HPF30_0633).
Glycerol <=> D-Glyceraldehyde. Glycerol + NADP+ <=> D-Glyceraldehyde + NADPH + H+ (R01041, EC 1.1.1.2). Catalysed by alcohol dehydrogenase (NADP+): HPF30_0285.
Acyl-[acyl-carrier protein] => Acyl phosphate. Acyl-[acyl-carrier protein] + Orthophosphate <=> Acyl phosphate + Acyl-carrier protein (R12240, EC 2.3.1.274). Catalysed by phosphate acyltransferase: plsX (HPF30_1093).
